A KEGG organism pathway
Organism: Sphingomonas sp. R1 (Prokaryotes > Bacteria > Alphaproteobacteria > Sphingomonas)
Projected from a reference pathway through KEGG orthologs, so not all of it need apply to this organism.
Only part of this genome's gene assignments is listed here.

Reactions
* 5-Hydroxy-5-(4-hydroxyphenyl)-3-oxopentanoate => 4-Hydroxy-4-(4-hydroxyphenyl)-butan-2-one. 5-Hydroxy-5-(4-hydroxyphenyl)-3-oxopentanoate <=> 4-Hydroxy-4-(4-hydroxyphenyl)-butan-2-one + CO2 (R13078). Catalysed by naringenin degradation protein FdeI: OIM94_18785.
* 4-Hydroxy-4-(4-hydroxyphenyl)-butan-2-one => 4-Hydroxycinnamoylmethane. 4-Hydroxy-4-(4-hydroxyphenyl)-butan-2-one <=> 4-Hydroxycinnamoylmethane + H2O (R13079). Catalysed by naringenin degradation protein FdeI: OIM94_18785.
* Daidzin => Daidzein. Daidzin + H2O <=> Daidzein + beta-D-Glucose (R13051, EC 3.2.1.21). Catalysed by beta-glucosidase: OIM94_02520.
* Genistin => Genistein. Genistin + H2O <=> Genistein + beta-D-Glucose (R13052, EC 3.2.1.21). Catalysed by beta-glucosidase: OIM94_02520.
* Puerarin => Daidzein. Puerarin <=> Daidzein + 1,5-Anhydro-D-erythro-hex-1-en-3-ulose (R13053). Catalysed by deglycosylation enzyme subunit DgpB: OIM94_05960.
* Isoquercitrin => Quercetin. Isoquercitrin + H2O <=> Quercetin + beta-D-Glucose (R13065, EC 3.2.1.21). Catalysed by beta-glucosidase: OIM94_02520.
* Naringenin 7-O-beta-D-glucoside => Naringenin. Naringenin 7-O-beta-D-glucoside + H2O <=> Naringenin + beta-D-Glucose (R13081, EC 3.2.1.21). Catalysed by beta-glucosidase: OIM94_02520.

The pathway described above: Degradation of flavonoids - Sphingomonas sp. R1
KEGG pathway sprr00946
Class: Metabolism > Biosynthesis of other secondary metabolites
